One subsystem of AGORA2 Streptococcus pneumoniae GA02270, a genome-scale metabolic model of Streptococcus pneumoniae GA02270, version 2.01: 20 reactions and 22 genes.

- 5 Methyltetrahydropteroyltri L glutamate + S-Adenosyl-L-homocysteine + H+ ⇌ S-Adenosyl-L-methionine + Tetrahydropteroyltri L glutamate in the cytosol. Methyltransferase (EC 2.1.1.-), encoded by CN58_RS06540.
- S-Adenosyl-L-homocysteine + H2O ⇌ Adenine + S-Ribosyl-L-homocysteine in the cytosol. S-adenosylhomocysteine nucleosidase reversible (EC 3.2.2.9), encoded by CN58_RS08415 and CN58_RS08415.
- S-Ribosyl-L-homocysteine → 4,5-dihydroxy-2,3-pentanedione + L-homocysteine in the cytosol. S-ribosylhomocysteine cleavage enzyme (EC 4.4.1.21), encoded by CN58_RS05425.
- O-Acetyl-L-homoserine + Reduced thioredoxin + thiosulfate(2-) ⇌ Acetate + H+ + L-homocysteine + Sulfite + Oxidized thioredoxin in the cytosol. O-Acetyl-L-homoserine acetate-lyase (EC 2.5.1.49), encoded by CN58_RS15480.
- O-Acetyl-L-serine + Reduced thioredoxin + thiosulfate(2-) ⇌ Acetate + L-cysteine + H+ + Sulfite + Oxidized thioredoxin in the cytosol. cysteine synthase (Thiosulfate) (EC 2.5.1.47), encoded by CN58_RS14380.
- L-cysteine + H2O → Hydrogen sulfide + Ammonium + Pyruvate in the cytosol. Cysteine Desulfhydrase (EC 4.4.1.1), encoded by CN58_RS06905.
- O-Acetyl-L-homoserine + Hydrogen sulfide → Acetate + H+ + L-homocysteine in the cytosol. O-acetylhomoserine (thiol)-lyase (EC 2.5.1.49), encoded by 760743.3.1230.peg or 760743.3.1231.peg.
- L-homocysteine + L-serine → L-cystathionine + H2O in the cytosol. Cystathionine Beta-Synthase (EC 4.2.1.22), encoded by 760743.3.2235_5.peg.
- L-cystathionine + H2O → L-homocysteine + Ammonium + Pyruvate in the cytosol. cystathionine b-lyase (EC 4.4.1.8), encoded by 760743.3.1512_18.peg or 760743.3.711_18.peg.
- 5 Methyltetrahydropteroyltri L glutamate + L-homocysteine → L-methionine + Tetrahydropteroyltri L glutamate in the cytosol. 5 methyltetrahydropteroyltriglutamate homocysteine S methyltransferase (EC 2.1.1.14), encoded by 760743.3.634_18.peg.
- ATP + H2O + L-methionine → S-Adenosyl-L-methionine + phosphate + Diphosphate in the cytosol. Methionine Adenosyltransferase (EC 2.5.1.6), encoded by CN58_RS07300.
- L-Methionine Sulfoxide + Reduced thioredoxin ⇌ H2O + L-methionine + Oxidized thioredoxin in the cytosol. L-methionine-S-oxide reductase, reversible (EC 1.8.4.13, 1.8.4.14), encoded by CN58_RS06845 or CN58_RS10030.
- L-cysteine + O-Succinyl-L-homoserine ⇌ L-cystathionine + H+ + Succinate in the cytosol. O-succinylhomoserine lyase reversible (EC 4.2.99.9), encoded by CN58_RS10740.
- O-Acetyl-L-serine + Hydrogen sulfide → Acetate + L-cysteine + H+ in the cytosol. cysteine synthase (EC 2.5.1.47), encoded by 760743.3.2235_5.peg.
- O-Acetyl-L-homoserine + L-cysteine → Acetate + L-cystathionine + H+ in the cytosol. O-Acetyl-L-homoserine succinate-lyase (adding cysteine) (EC 2.5.1.48), encoded by 760743.3.1513.peg.
- Hydrogen sulfide + O-Succinyl-L-homoserine → H+ + L-homocysteine + Succinate in the cytosol. O-succinylhomoserine lyase (H2S), irreversible (EC 4.2.99.9), encoded by CN58_RS15480.
- L-homoserine + Succinyl-CoA → CoA + O-Succinyl-L-homoserine in the cytosol. homoserine O-succinyltransferase (EC 2.3.1.46), encoded by 760743.3.1570.peg.
- H2O + O-Succinyl-L-homoserine → 2-Oxobutanoate + H+ + Ammonium + Succinate in the cytosol. O-succinylhomoserine lyase (elimination), encoded by CN58_RS10740.
- Acetyl-CoA + L-serine → O-Acetyl-L-serine + CoA in the cytosol. Serine acetyltransferase (EC 2.3.1.30), encoded by 760743.3.2111_3.peg or 760743.3.637_1.peg.
- L-serine → Ammonium + Pyruvate in the cytosol. L-Serine Ammonia-Lyase Ec:4.3.1.17, encoded by CN58_RS04310 and CN58_RS04305.

Subsystem: Methionine and cysteine metabolism